AGORA2 Streptococcus agalactiae FSL S3 001: Cell wall biosynthesis
Organism: Streptococcus agalactiae FSL S3 001
60 reactions and 33 genes.

1. R07384 (CDPEAS)
   CMP + 2 H+ + Plasmenylethanolamine <-> 1-Alkenyl-2-acylglycerol + CDP-ethanolamine(1-)  (cytosol)
   Genes: mraY or SAG0047_RS112680
   MetaNetX MNXR17268

2. CDP-glycerol polyglycerophosphate glycerophosphotransferase (CDPGLYCGPT)
   N-Acetyl-beta-D-mannosaminyl-1,4-N-acetyl-D- glucosaminyldiphosphoundecaprenol + 45 CDPglycerol <-> 45 CMP + 45 H+ + Prenol-45n teichoic acid  (cytosol)
   MetaNetX MNXR28650

3. D-alanine-polyphosphoribitol ligase (ALAPGPL)
   45 D-alanine + 45 ATP + Prenol-45n teichoic acid -> 45 AMP + 45 H2O + 45 Diphosphate + Prenol-45n teichoic acid-alanine substituted  (cytosol)
   Genes: SAG0047_RS114695 and (SAG0047_RS114705 or dltC) and SAG0047_RS114710 and SAG0047_RS114700
   MetaNetX MNXR28649

4. Teichoic acid D-alanine substituted export (TECAAE)
   Peptidoglycan polymer (n-1 subunits) + Prenol-45n teichoic acid-alanine substituted <-> glycerol teichoic acid (n=45), linked, D-ala substituted + Undecaprenyl phosphate  (cytosol)
   MetaNetX MNXR28654

5. UDP-N-acetylglucosamine:undecaprenylphosphate N-acetylglucosamine -1-phosphate transferase (ACGAMT), EC 2.7.8.33
   UDP-N-acetyl-alpha-D-glucosamine(2-) + Undecaprenyl phosphate -> UMP + Undecaprenyl diphospho N-acetyl-glucosamine  (cytosol)
   Genes: SAG0047_RS112215
   MetaNetX MNXR81467

6. Minor teichoic acid synthesis (n=30) (TECA4S)
   H2O + 30 UDP-N-acetyl-D-galactosamine(2-) + 30 UDPglucose <-> minor teichoic acid (acetylgalactosamine glucose phosphate, n=30) + 30 UDP + 30 UMP  (cytosol)
   MetaNetX MNXR84311

7. phospho-N-acetylmuramoyl-pentapeptide-transferase (gamma-glutamate) (PAPPT2), EC 2.7.8.13
   UDP-N-acetylmuramoyl-L-alanyl-gamma-D-glutamyl-L-lysyl-D-alanyl-D-alanine + Undecaprenyl phosphate -> Undecaprenyl-diphospho-N-acetylmuramoyl-L-alanyl-gamma-D-glutamyl-L-lysyl-D-alanyl-D-alanine + UMP  (cytosol)
   Genes: mraY or SAG0047_RS112680
   MetaNetX MNXR55822

8. UDP-N-acetylglucosamine-N-acetylmuramyl-(pentapeptide)pyrophosphoryl-undecaprenol N-acetylglucosamine transferase (UAGPT2), EC 2.4.1.227
   Undecaprenyl-diphospho-N-acetylmuramoyl-L-alanyl-gamma-D-glutamyl-L-lysyl-D-alanyl-D-alanine + UDP-N-acetyl-alpha-D-glucosamine(2-) -> H+ + Undecaprenyl-diphospho-N-acetylmuramoyl-(N-acetylglucosamine)-L-alanyl-gamma-D-glutamyl-L-lysyl-D-alanyl-D-alanine + UDP  (cytosol)
   Genes: SAG0047_RS117910 or QOR44_RS02635
   MetaNetX MNXR55984

9. glutamine synthetase (uaaGgla) (GLNSP2), EC 6.3.1.2
   ATP + Ammonium + Undecaprenyl-diphospho-N-acetylmuramoyl-(N-acetylglucosamine)-L-alanyl-gamma-D-glutamyl-L-lysyl-D-alanyl-D-alanine -> ADP + H+ + phosphate + Undecaprenyl-diphospho-N-acetylmuramoyl-(N-acetylglucosamine)-L-alanyl-D-isoglutaminyl-L-lysyl-D-alanyl-D-alanine  (cytosol)
   Genes: SAG0047_RS114830
   MetaNetX MNXR83020

10. phospho-N-acetylmuramoyl-pentapeptide-transferase (meso-2,6-diaminopimelate) (PAPPT3), EC 2.7.8.13
   Undecaprenyl phosphate + UDP-N-acetylmuramoyl-L-alanyl-D-glutamyl-meso-2,6-diaminopimeloyl-D-alanyl-D-alanine -> Undecaprenyl-diphospho-N-acetylmuramoyl-L-alanyl-D-glutamyl-meso-2,6-diaminopimeloyl-D-alanyl-D-alanine + UMP  (cytosol)
   Genes: SAG0047_RS112680 or mraY
   MetaNetX MNXR4101

11. UDP-N-acetylglucosamine-N-acetylmuramyl-(pentapeptide)pyrophosphoryl-undecaprenol N-acetylglucosamine transferase (UAGPT3), EC 2.4.1.227
   UDP-N-acetyl-alpha-D-glucosamine(2-) + Undecaprenyl-diphospho-N-acetylmuramoyl-L-alanyl-D-glutamyl-meso-2,6-diaminopimeloyl-D-alanyl-D-alanine -> H+ + Undecaprenyl-diphospho-N-acetylmuramoyl-(N-acetylglucosamine)-L-ala-D-glu-meso-2,6-diaminopimeloyl-D-ala-D-ala + UDP  (cytosol)
   Genes: SAG0047_RS117910 or QOR44_RS02635
   MetaNetX MNXR55985

12. glutamine synthetase (uaagmda) (GLNSP3), EC 6.3.1.2
   ATP + Ammonium + Undecaprenyl-diphospho-N-acetylmuramoyl-(N-acetylglucosamine)-L-ala-D-glu-meso-2,6-diaminopimeloyl-D-ala-D-ala -> ADP + H+ + phosphate + Undecaprenyl-diphospho-N-acetylmuramoyl-(N-acetylglucosamine)-L-alanyl-D-glutaminyl-meso-2,6-diaminopimeloyl-D-alanyl-D-alanine  (cytosol)
   Genes: SAG0047_RS114830
   MetaNetX MNXR83021

13. Peptidoglycan subunit synthesis (PEPGLY)
   Peptidoglycan polymer (n-1 subunits) + H+ + Undecaprenyl-diphospho-N-acetylmuramoyl-(N-acetylglucosamine)-L-ala-D-glu-meso-2,6-diaminopimeloyl-D-ala-D-ala -> Peptidoglycan polymer (n subunits) + CO2 + Undecaprenyl diphosphate  (cytosol)
   Genes: SAG0047_RS112730 or SAG0047_RS118785 or SAG0047_RS112290
   MetaNetX MNXR67415

14. undecaprenyl-diphosphatase (UDCPDP), EC 3.6.1.27
   H2O + Undecaprenyl diphosphate -> H+ + phosphate + Undecaprenyl phosphate  (cytosol)
   Genes: WP_000905327.1 or SAG0047_RS112205
   MetaNetX MNXR55989

15. Teichoic acid glucose substituted export (TECAGE)
   Peptidoglycan polymer (n-1 subunits) + Prenol-45n teichoic acid-glucose substituted <-> glycerol teichoic acid (n=45), linked, glucose substituted + Undecaprenyl phosphate  (cytosol)
   MetaNetX MNXR28653

16. Teichoic acid unsubstituted export (TECAUE)
   Peptidoglycan polymer (n-1 subunits) + Prenol-45n teichoic acid <-> glycerol teichoic acid (n=45), linked, unsubstituted + Undecaprenyl phosphate  (cytosol)
   MetaNetX MNXR28652

17. Polyglycerol-phosphate alpha-glucosyltransferase (PGPGT)
   Prenol-45n teichoic acid + 45 UDPglucose <-> 45 H+ + Prenol-45n teichoic acid-glucose substituted + 45 UDP  (cytosol)
   MetaNetX MNXR80491

18. Ethanolamine ammonia-lyase (ETHAAL), EC 4.3.1.7
   Ethanolamine -> Acetaldehyde + Ammonium  (cytosol)
   Genes: WP_000572887.1 or SAG0047_RS118170
   Rhea 15316; KEGG R00749; MetaNetX MNXR97968

19. glucosamine-1-phosphate N-acetyltransferase (G1PACT), EC 2.3.1.157
   Acetyl-CoA + D-Glucosamine 1-phosphate -> N-Acetyl-D-glucosamine 1-phosphate + CoA + H+  (cytosol)
   Genes: 1154805.3.1004_5_4.peg
   MetaNetX MNXR2417

20. glutamine synthetase (uaaAgld) (GLNSP1), EC 6.3.1.2
   ATP + Ammonium + Undecaprenyl-diphospho-N-acetylmuramoyl-(N-acetylglucosamine)-L-alanyl-D-glutamyl-L-lysyl-D-alanyl-D-alanine -> ADP + H+ + phosphate + Undecaprenyl-diphospho-N-acetylmuramoyl-(N-acetylglucosamine)-L-alanyl-D-glutaminyl-L-lysyl-D-alanyl-D-alanine  (cytosol)
   Genes: SAG0047_RS114830
   MetaNetX MNXR83019

21. Hexadecanoyl(palmitoyl)-glycerol-3-phosphate O-acyltransferase (HDG3PACT)
   Glycerol 3-phosphate + fa6coa,Iso-C16:0 CoA Isohexadecanoyl-CoA <-> 1-hexadecanoyl-sn-glycerol 3-phosphate + CoA  (cytosol)
   Genes: WP_001877125.1 or (SAG0047_RS110900 and SAG0047_RS118050)
   MetaNetX MNXR80496

22. isoheptadecanoyl-UDP-glucosyltransferase (monoglucosyl) (IHDUDPMG)
   1,2-Diisoheptadecanoyl-sn-glycerol + UDPglucose <-> H+ + Monoglucosyl-1,2 diisoheptadecanoylglycerol + UDP  (cytosol)
   MetaNetX MNXR80528

23. isoheptadecanoyl-UDP-glucosyltransferase (diglucosyl) (IHDUDPG)
   Monoglucosyl-1,2 diisoheptadecanoylglycerol + UDPglucose <-> Diglucosyl-1,2 diisoheptadecanoylglycerol + H+ + UDP  (cytosol)
   MetaNetX MNXR80519

24. isoheptadecanoyl-lipoteichoic acid synthesis (n=24), linked, unsubstituted (TECA1SI17), EC 2.7.8.12
   24 CDPglycerol + Diglucosyl-1,2 diisoheptadecanoylglycerol <-> 24 CMP + 24 H+ + Isoheptadecanoyllipoteichoic acid (n=24), linked, unsubstituted  (cytosol)
   MetaNetX MNXR28749

25. Isoheptadecanoyl-lipoteichoic acid synthesis n=24 linked glucose substituted (TECA2SI17)
   Isoheptadecanoyllipoteichoic acid (n=24), linked, unsubstituted + 24 UDPglucose <-> 24 H+ + Isoheptadecanoyllipoteichoic acid (n=24), linked, glucose substituted + 24 UDP  (cytosol)
   MetaNetX MNXR80537

26. Isoheptadecanoyl-lipoteichoic acid synthesis n=24 unlinked D-alanine substituted (TECA3SI17)
   24 D-alanine + 24 ATP + Isoheptadecanoyllipoteichoic acid (n=24), linked, unsubstituted -> 24 AMP + 24 H2O + Isoheptadecanoyllipoteichoic acid (n=24), linked, D-alanine substituted + 24 Diphosphate  (cytosol)
   Genes: SAG0047_RS114710
   MetaNetX MNXR28776

27. isoheptadecanoyl-lipoteichoic acid synthesis (n=24), linked, N-acetylglucosamine substituted (TECA5SI17), EC 2.7.8.-
   Isoheptadecanoyllipoteichoic acid (n=24), linked, unsubstituted + 24 UDP-N-acetyl-alpha-D-glucosamine(2-) <-> 24 H+ + Isoheptadecanoyllipoteichoic acid (n=24), linked, N-acetyl-D-glucosamine + 24 UDP  (cytosol)
   Genes: SAG0047_RS112215
   MetaNetX MNXR67457

28. phosphoglucosamine mutase (PGAMT), EC 5.4.2.10
   D-Glucosamine 1-phosphate <-> D-Glucosamine 6-phosphate  (cytosol)
   Genes: 1154805.3.242_3.peg
   MetaNetX MNXR4183

29. Stearoyl-glycerol-3-phosphate O-acyltransferase (SGAT)
   Glycerol 3-phosphate + Stearoyl-CoA (n-C18:0CoA) -> 1-octadecanoyl-sn-glycerol 3-phosphate + CoA  (cytosol)
   Genes: WP_001877125.1 or (SAG0047_RS118050 and SAG0047_RS110900)
   MetaNetX MNXR92341

30. Stearoyl-UDP-glucosyltransferase monoglucosyl (SUDPMGT)
   1,2-Diacyl-sn-glycerol (dioctadecanoyl, n-C18:0) + UDPglucose -> H+ + Monoglucosyl-1,2 distearoylglycerol + UDP  (cytosol)
   MetaNetX MNXR94335

31. Stearoyl-UDP-glucosyltransferase diglucosyl (SUDPDGT)
   Monoglucosyl-1,2 distearoylglycerol + UDPglucose -> Diglucosyl-1,2 distearoylglycerol + H+ + UDP  (cytosol)
   MetaNetX MNXR80518

32. stearoyl-lipoteichoic acid synthesis (n=24), linked, unsubstituted (TECA1S180), EC 2.7.8.12
   24 CDPglycerol + Diglucosyl-1,2 distearoylglycerol <-> 24 CMP + 24 H+ + Stearoyllipoteichoic acid (n=24), linked, unsubstituted  (cytosol)
   MetaNetX MNXR28748

33. Stearoyl-lipoteichoic acsd synthesis n=24 linked glucose substituted (TECA2S180)
   Stearoyllipoteichoic acid (n=24), linked, unsubstituted + 24 UDPglucose <-> 24 H+ + Stearoyllipoteichoic acid (n=24), linked, glucose substituted + 24 UDP  (cytosol)
   MetaNetX MNXR80536

34. Stearoyl-lipoteichoic acid synthesis n=24 unlinked D-alanine substituted (TECA3S180)
   24 D-alanine + 24 ATP + Stearoyllipoteichoic acid (n=24), linked, unsubstituted -> 24 AMP + 24 H2O + 24 Diphosphate + Stearoyllipoteichoic acid (n=24), linked, D-alanine substituted  (cytosol)
   Genes: SAG0047_RS114710
   MetaNetX MNXR28775

35. stearoyl-lipoteichoic acid synthesis (n=24), linked, N-acetylglucosamine substituted (TECA5S180), EC 2.7.8.-
   Stearoyllipoteichoic acid (n=24), linked, unsubstituted + 24 UDP-N-acetyl-alpha-D-glucosamine(2-) <-> 24 H+ + Stearoyllipoteichoic acid (n=24), linked, N-acetyl-D-glucosamine + 24 UDP  (cytosol)
   Genes: SAG0047_RS112215
   MetaNetX MNXR67456

36. Tetradecanoyl-CoA(myristoyl)-glycerol-3-phosphate O-acyltransferase (TDG3PACT)
   Glycerol 3-phosphate + Tetradecanoyl-CoA (n-C14:0CoA) <-> 1-tetradecanoyl-sn-glycerol 3-phosphate + CoA  (cytosol)
   Genes: WP_001877125.1 or (SAG0047_RS110900 and SAG0047_RS118050)
   MetaNetX MNXR28660

37. DTDP-4-Dehydrorhamnose 3, 5-Epimerase (TDPDRE), EC 5.1.3.13
   dTDP-4-dehydro-6-deoxy-alpha-D-glucose(2-) -> dTDP-4-dehydro-6-deoxy-L-mannose(2-)  (cytosol)
   Genes: SAG0047_RS117170 or WP_000139159.1
   MetaNetX MNXR74752

38. anteisoheptadecanoyl-lipoteichoic acid synthesis (n=24), linked, unsubstituted (TECA1SAI17), EC 2.7.8.12
   24 CDPglycerol + Diglucosyl-1,2 dianteisoheptadecanoylglycerol <-> Anteisoheptadecanoyllipoteichoic acid (n=24), linked, unsubstituted + 24 CMP + 24 H+  (cytosol)
   MetaNetX MNXR28750

39. Anteisoheptadecanoyl-lipoteichoic acid synthesis n=24 linked glucose substituted (TECA2SAI17)
   Anteisoheptadecanoyllipoteichoic acid (n=24), linked, unsubstituted + 24 UDPglucose <-> Anteisoheptadecanoyllipoteichoic acid (n=24), linked, glucose substituted + 24 H+ + 24 UDP  (cytosol)
   MetaNetX MNXR80538

40. Anteisoheptadecanoyl-lipoteichoic acid synthesis n=24 unlinked D-alanine substituted (TECA3SAI17)
   Anteisoheptadecanoyllipoteichoic acid (n=24), linked, unsubstituted + 24 D-alanine + 24 ATP -> Anteisoheptadecanoyllipoteichoic acid (n=24), linked, D-alanine substituted + 24 AMP + 24 H2O + 24 Diphosphate  (cytosol)
   Genes: SAG0047_RS114710
   MetaNetX MNXR28777

41. anteisoheptadecanoyl-lipoteichoic acid synthesis (n=24), linked, N-acetylglucosamine substituted (TECA5SAI17), EC 2.7.8.-
   Anteisoheptadecanoyllipoteichoic acid (n=24), linked, unsubstituted + 24 UDP-N-acetyl-alpha-D-glucosamine(2-) <-> Anteisoheptadecanoyllipoteichoic acid (n=24), linked, N-acetyl-D-glucosamine + 24 H+ + 24 UDP  (cytosol)
   Genes: SAG0047_RS112215
   MetaNetX MNXR67458

42. Myristoyl-lipoteichoic acid synthesis n=24 unlinked D-alanine substituted (TECA3S140)
   24 D-alanine + 24 ATP + Myristoyllipoteichoic acid (n=24), linked, unsubstituted -> 24 AMP + 24 H2O + Myristoyllipoteichoic acid (n=24), linked, D-alanine substituted + 24 Diphosphate  (cytosol)
   Genes: SAG0047_RS114710
   MetaNetX MNXR94336

43. Palmitoyl-lipoteichoic acid synthesis n=24 unlinked D-alanine substituted (TECA3S160)
   24 D-alanine + 24 ATP + Palmitoyllipoteichoic acid (n=24), linked, unsubstituted -> 24 AMP + 24 H2O + Palmitoyllipoteichoic acid (n=24), linked, D-alanine substituted + 24 Diphosphate  (cytosol)
   Genes: SAG0047_RS114710
   MetaNetX MNXR28773

44. Anteisopentadecanoyl-lipoteichoic acid synthesis n=24 unlinked D-alanine substituted (TECA3SAI15)
   Anteisopentadecanoyllipoteichoic acid (n=24), linked, unsubstituted + 24 D-alanine + 24 ATP -> Anteisopentadecanoyllipoteichoic acid (n=24), linked, D-alanine substituted + 24 AMP + 24 H2O + 24 Diphosphate  (cytosol)
   Genes: SAG0047_RS114710
   MetaNetX MNXR80543

45. Isotetradecanoyl-lipoteichoic acid synthesis n=24 unlinked D-alanine substituted (TECA3SI14)
   24 D-alanine + 24 ATP + Isotetradecanoyllipoteichoic acid (n=24), linked, unsubstituted -> 24 AMP + 24 H2O + Isotetradecanoyllipoteichoic acid (n=24), linked, D-alanine substituted + 24 Diphosphate  (cytosol)
   Genes: SAG0047_RS114710
   MetaNetX MNXR28778

46. Isopentadecanoyl-lipoteichoic acid synthesis n=24 unlinked D-alanine substituted (TECA3SI15)
   24 D-alanine + 24 ATP + Isopentadecanoyllipoteichoic acid (n=24), linked, unsubstituted -> 24 AMP + 24 H2O + Isopentadecanoyllipoteichoic acid (n=24), linked, D-alanine substituted + 24 Diphosphate  (cytosol)
   Genes: SAG0047_RS114710
   MetaNetX MNXR28779

47. Isohexadecanoyl-lipoteichoic acid synthesis n=24 unlinked D-alanine substituted (TECA3SI16)
   24 D-alanine + 24 ATP + Isohexadecanoyllipoteichoic acid (n=24), linked, unsubstituted -> 24 AMP + 24 H2O + Isohexadecanoyllipoteichoic acid (n=24), linked, D-alanine substituted + 24 Diphosphate  (cytosol)
   Genes: SAG0047_RS114710
   MetaNetX MNXR28781

48. myristoyl-lipoteichoic acid synthesis (n=24), linked, N-acetylglucosamine substituted (TECA5S140), EC 2.7.8.-
   Myristoyllipoteichoic acid (n=24), linked, unsubstituted + 24 UDP-N-acetyl-alpha-D-glucosamine(2-) <-> 24 H+ + Myristoyllipoteichoic acid (n=24), linked, N-acetyl-D-glucosamine + 24 UDP  (cytosol)
   Genes: SAG0047_RS112215
   MetaNetX MNXR67455

49. palmitoyl-lipoteichoic acid synthesis (n=24), linked, N-acetylglucosamine substituted (TECA5S160), EC 2.7.8.-
   Palmitoyllipoteichoic acid (n=24), linked, unsubstituted + 24 UDP-N-acetyl-alpha-D-glucosamine(2-) <-> 24 H+ + Palmitoyllipoteichoic acid (n=24), linked, N-acetyl-D-glucosamine + 24 UDP  (cytosol)
   Genes: SAG0047_RS112215
   MetaNetX MNXR67454

50. anteisopentadecanoyl-lipoteichoic acid synthesis (n=24), linked, N-acetylglucosamine substituted (TECA5SAI15), EC 2.7.8.-
   Anteisopentadecanoyllipoteichoic acid (n=24), linked, unsubstituted + 24 UDP-N-acetyl-alpha-D-glucosamine(2-) <-> Anteisopentadecanoyllipoteichoic acid (n=24), linked, N-acetyl-D-glucosamine + 24 H+ + 24 UDP  (cytosol)
   Genes: SAG0047_RS112215
   MetaNetX MNXR67461

51. isotetradecanoyl-lipoteichoic acid synthesis (n=24), linked, N-acetylglucosamine substituted (TECA5SI14), EC 2.7.8.-
   Isotetradecanoyllipoteichoic acid (n=24), linked, unsubstituted + 24 UDP-N-acetyl-alpha-D-glucosamine(2-) <-> 24 H+ + Isotetradecanoyllipoteichoic acid (n=24), linked, N-acetyl-D-glucosamine + 24 UDP  (cytosol)
   Genes: SAG0047_RS112215
   MetaNetX MNXR67459

52. isopentadecanoyl-lipoteichoic acid synthesis (n=24), linked, N-acetylglucosamine substituted (TECA5SI15), EC 2.7.8.-
   Isopentadecanoyllipoteichoic acid (n=24), linked, unsubstituted + 24 UDP-N-acetyl-alpha-D-glucosamine(2-) <-> 24 H+ + Isopentadecanoyllipoteichoic acid (n=24), linked, N-acetyl-D-glucosamine + 24 UDP  (cytosol)
   Genes: SAG0047_RS112215
   MetaNetX MNXR67460

53. isohexadecanoyl-lipoteichoic acid synthesis (n=24), linked, N-acetylglucosamine substituted (TECA5SI16), EC 2.7.8.-
   Isohexadecanoyllipoteichoic acid (n=24), linked, unsubstituted + 24 UDP-N-acetyl-alpha-D-glucosamine(2-) <-> 24 H+ + Isohexadecanoyllipoteichoic acid (n=24), linked, N-acetyl-D-glucosamine + 24 UDP  (cytosol)
   Genes: SAG0047_RS112215
   MetaNetX MNXR67462

54. UDP-N-acetylenolpyruvoylglucosamine reductase (UAPGR), EC 1.1.1.158
   H+ + NADPH + UDP-N-acetyl-3-O-(1-carboxyvinyl)-D-glucosamine -> NADP+ + UDP-N-acetylmuramate  (cytosol)
   Genes: SAG0047_RS111140 or murB
   MetaNetX MNXR55988

55. UDP-N-acetylmuramoyl-L-alanine synthetase (UAMAS), EC 6.3.2.8
   L-alanine + ATP + UDP-N-acetylmuramate -> ADP + H+ + phosphate + UDP-N-acetylmuramoyl-L-alanine  (cytosol)
   Genes: SAG0047_RS115580
   MetaNetX MNXR55986

56. UDP-N-acetylmuramoyl-L-alanyl-D-glutamate synthetase (UAMAGS), EC 6.3.2.9
   ATP + D-Glutamate + UDP-N-acetylmuramoyl-L-alanine -> ADP + H+ + phosphate + UDP-N-acetylmuramoyl-L-alanyl-D-glutamate  (cytosol)
   Genes: murD or SAG0047_RS117915
   MetaNetX MNXR5205

57. UDP-N-acetylmuramoyl-L-alanyl-D-glutamate:L-lysine ligase (AMAGLL)
   ATP + L-lysine + UDP-N-acetylmuramoyl-L-alanyl-D-glutamate <-> ADP + H+ + phosphate + UDP-N-acetylmuramoyl-L-alanyl-alpha-D-glutamyl-L-lysine  (cytosol)
   Genes: SAG0047_RS113885 or QOR44_RS02240

58. UDP-N-acetylmuramoyl-L-alanyl-D-glutamyl-meso-2,6-diaminopimelate synthetase (UAAGDS), EC 6.3.2.13
   meso-2,6-Diaminoheptanedioate + ATP + UDP-N-acetylmuramoyl-L-alanyl-D-glutamate -> ADP + H+ + phosphate + UDP-N-acetylmuramoyl-L-alanyl-D-gamma-glutamyl-meso-2,6-diaminopimelate  (cytosol)
   MetaNetX MNXR5186

59. UDP-N-acetylmuramoyl-L-alanyl-D-glutamyl-meso-2,6-diaminopimeloyl-D-alanyl-D-alanine synthetase (UGMDDS), EC 6.3.2.15
   D-Alanyl-D-alanine + ATP + UDP-N-acetylmuramoyl-L-alanyl-D-gamma-glutamyl-meso-2,6-diaminopimelate -> ADP + H+ + phosphate + UDP-N-acetylmuramoyl-L-alanyl-D-glutamyl-meso-2,6-diaminopimeloyl-D-alanyl-D-alanine  (cytosol)
   MetaNetX MNXR5251

60. Undecaprenyl diphosphate synthase (UDCPDPS), EC 2.5.1.31
   Farnesyl diphosphate + 8 Isopentenyl diphosphate -> 8 Diphosphate + Undecaprenyl diphosphate  (cytosol)
   Genes: SAG0047_RS114320
   MetaNetX MNXR55990